EC_HMR_wBiomass (SysBioChalmers/EnzymeConstrained_humanModels): Amino sugar and nucleotide sugar metabolism
Organism: Homo sapiens
13 reactions.
The model file names no subsystems; reactions are grouped by the subsystem or pathway that their identifiers have in BiGG, VMH, KEGG or MetaCyc, so a group may be only a fragment of its pathway.

- 2 chitin-component + H2O => chitobiose in the extracellular. HMR_3986, no gene assigned.
- CMP-neuNGc + H2O + NAD+ => CMP-N-acetylneuraminate + H+ + NADH + O2 in the cytosol. HMR_4533, no gene assigned.
- CMP-neuNGc + H2O + NADP+ => CMP-N-acetylneuraminate + H+ + NADPH + O2 in the cytosol. HMR_4534, no gene assigned.
- dTTP + glucose-1-phosphate => dTDP-glucose + PPi in the cytosol. HMR_7696, no gene assigned.
- ATP + N-acetylgalactosamine => ADP + N-acetylgalactosamine-1-phosphate in the cytosol. HMR_8366, no gene assigned.
- N-acetylgalactosamine-1-phosphate + UTP => PPi + UDP-N-acetyl-D-galactosamine in the cytosol. HMR_8368, no gene assigned.
- ITP + N-acetylgalactosamine => IDP + N-acetylgalactosamine-1-phosphate in the cytosol. HMR_8367, no gene assigned.
- 3-deoxy-D-glycero-D-galacto-2-nonulosonic acid-9-phosphate + H2O => 3-deoxy-D-glycero-D-galacto-2-nonulosonic acid + Pi in the cytosol. HMR_8372, no gene assigned.
- 4,6-dideoxy-4-oxo-dTDP-D-glucose => dTDP-4-dehydro-6-deoxy-L-mannose in the cytosol. HMR_8674, no gene assigned.
- dTDP-4-dehydro-6-deoxy-L-mannose + H+ + NADPH => dTDP-6-deoxy-L-mannose + NADP+ in the cytosol. HMR_8675, no gene assigned.
- H+ + N-acetylneuraminate + NADH + O2 => H2O + NAD+ + neungc in the cytosol. HMR_4531, no gene assigned.
- N-acetyl-D-mannosamine + pyruvate => N-acetylneuraminate in the cytosol. HMR_8373, no gene assigned.
- N-acetylneuraminate => N-acetyl-D-mannosamine + pyruvate in the cytosol. (reversible), no gene assigned.